One subsystem of bin9.mdl (vicru93/Community-scale-metabolic-modelling-in-AD), a genome-scale metabolic model of an organism or community that the file does not name: 4 reactions and 4 genes.
The model file names no subsystems; reactions are grouped by the subsystem or pathway that their identifiers have in BiGG, VMH, KEGG or MetaCyc, so a group may be only a fragment of its pathway.

reaction | equation | compartment | EC | gene rule | PMID
ammonia:NAD+ oxidoreductase | H2O + NAD + NH3 <=> NADH + 2 H+ + Hydroxylamine | cytosol | 1.7.1.10, 1.7.99.1 | bin9_SPAdes_re-assembly_contigs.fa_assembly.RAST.CDS.982 and bin9_SPAdes_re-assembly_contigs.fa_assembly.RAST.CDS.982_mRNA | -
reduced ferredoxin:dinitrogen oxidoreductase (ATP-hydrolysing) | 16 H2O + 16 ATP + N2 + 8 Reducedferredoxin => 16 ADP + 16 Phosphate + 2 NH3 + 6 H+ + 8 Oxidizedferredoxin + H2 | cytosol | 1.18.6.1 | bin9_SPAdes_re-assembly_contigs.fa_assembly.RAST.CDS.343 and bin9_SPAdes_re-assembly_contigs.fa_assembly.RAST.CDS.343_mRNA | -
carbamate hydro-lyase | 2 H+ + Carbamate => CO2 + NH3 | cytosol | 3.5.1.110, 4.2.1.104 | - | -
carbonate hydro-lyase (carbon-dioxide-forming) | H2O + CO2 => H+ + H2CO3 | cytosol | 4.2.1.1 | - | -

Genes: bin9_SPAdes_re-assembly_contigs.fa_assembly.RAST.CDS.982, bin9_SPAdes_re-assembly_contigs.fa_assembly.RAST.CDS.982_mRNA, bin9_SPAdes_re-assembly_contigs.fa_assembly.RAST.CDS.343, bin9_SPAdes_re-assembly_contigs.fa_assembly.RAST.CDS.343_mRNA

Subsystem: Nitrogen metabolism